1882754.0 (lanl/friendlyNets): Thiamine metabolism
Organism: Clostridium sp. DSM 4029
8 reactions and 8 genes.
The model file names no subsystems; reactions are grouped by the subsystem or pathway that their identifiers have in BiGG, VMH, KEGG or MetaCyc, so a group may be only a fragment of its pathway.

- Toxopyrimidine + ATP → 4-Amino-5-phosphomethyl-2-methylpyrimidine + ADP + H+ in the cytosol. ATP:4-amino-5-hydroxymethyl-2-methylpyrimidine 5-phosphotransferase (EC 2.7.1.49), encoded by WP_268062455.1.
- ATP + H+ + 4-Amino-5-phosphomethyl-2-methylpyrimidine → ADP + 4-Amino-2-methyl-5-diphosphomethylpyrimidine in the cytosol. ATP:4-amino-2-methyl-5-phosphomethylpyrimidine phosphotransferase (EC 2.7.4.7), encoded by WP_268062455.1.
- 4-Methyl-5--2-phosphoethyl-thiazole + 4-Amino-2-methyl-5-diphosphomethylpyrimidine → Thiamine phosphate + PPi in the cytosol. 2-methyl-4-amino-5-hydroxymethylpyrimidine-diphosphate:4-methyl-5-(2-phosphoethyl)-thiazole 2-methyl-4-aminopyridine-5-methenyltransferase (EC 2.5.1.3), encoded by WP_268062453.1 or WP_268061406.1.
- 2-(2-Carboxy-4-methylthiazol-5-yl)ethyl phosphate + 2 H+ + 4-Amino-2-methyl-5-diphosphomethylpyrimidine → CO2 + PPi + Thiamine phosphate in the cytosol. thiamine-phosphate diphosphorylase (EC 2.5.1.3), encoded by WP_268062453.1 or WP_268061406.1.
- S-Adenosyl-L-methionine + AIR ⇌ CO + Formate + L-Methionine + H+ + 4-Amino-5-phosphomethyl-2-methylpyrimidine + 5'-Deoxyadenosine in the cytosol. thiC (gene name) (EC 4.1.99.17), encoded by WP_268062452.1.
- ATP + Thiamin → TPP + AMP + H+ in the cytosol. ATP:thiamine diphosphotransferase (EC 2.7.6.2), encoded by WP_268061905.1.
- Pyruvate + H+ + Glyceraldehyde3-phosphate → CO2 + 1-deoxy-D-xylulose5-phosphate in the cytosol. 1-Deoxy-D-xylulose-5-phosphate pyruvate-lyase (carboxylating) (EC 2.2.1.7), encoded by WP_268062405.1.
- 4-Methyl-5--2-hydroxyethyl-thiazole + ATP → ADP + H+ + 4-Methyl-5--2-phosphoethyl-thiazole in the cytosol. ATP:4-methyl-5-(2-hydroxyethyl)-thiazole 2-phosphotransferase (EC 2.7.1.50), encoded by WP_268060038.1 or WP_268062454.1.